TorientalisShintoku (maureencarey/paradigm): Lysine metabolism
Organism: an organism or community that the file does not name
4 reactions and 3 genes.
The model file names no subsystems; reactions are grouped by the subsystem or pathway that their identifiers have in BiGG, VMH, KEGG or MetaCyc, so a group may be only a fragment of its pathway.

reaction | equation | compartment | EC | gene rule | PMID
Glutaryl-CoA synthetase | ATP + CoA + Glutarate => ADP + Glutaryl-CoA mitochondria + Phosphate | cytosol | 6.2.1.6 | TOT_040000930-t26_1-p1 | -
2 Oxoadipatelipoamde 2 oxidoreductase decarboxylating and acceptor succinylating | 2 Oxoadipate + H+ + Lipoamide => S-Glutaryldihydrolipoamide + CO2 | cytosol | 1.2.4.2 | TOT_010000241-t26_1-p1 | -
Glutaryl CoAdihydrolipoamide S succinyltransferase | S-Glutaryldihydrolipoamide + CoA => Dihydrolipoamide + Glutaryl-CoA mitochondria | cytosol | 2.3.1.61 | TOT_030000747-t26_1-p1 | -
2 aminoadipate transaminase | 2 Oxoadipate + L-Glutamate => L 2 Aminoadipate + 2-Oxoglutarate | cytosol | 2.6.1.39 | - | -

Genes: TOT_030000747-t26_1-p1, TOT_040000930-t26_1-p1, TOT_010000241-t26_1-p1